One subsystem of AGORA2 Acinetobacter baumannii AB900, a genome-scale metabolic model of Acinetobacter baumannii AB900, version 2.01: 19 reactions and 19 genes.

reaction | equation | compartment | EC | gene rule | PMID
L-aspartate oxidase | L-aspartate + Water + O2 -> Hydrogen peroxide + Ammonium + Oxaloacetate | cytosol | 1.4.3.16 | ABBFB_RS01990 | -
L-aspartate oxidase | L-aspartate + Fumarate -> proton + Iminoaspartate + Succinate | cytosol | 1.4.3.16 | - | -
quinolinate synthase | Dihydroxyacetone phosphate + Iminoaspartate -> 2 Water + hydrogenphosphate + quinolinate(2-) | cytosol | 4.1.99.- | 557601.3.677.peg | -
Nicotinate-Nucleotide Diphosphorylase (Carboxylating) | 2 proton + 5-Phospho-alpha-D-ribose 1-diphosphate + quinolinate(2-) -> Carbon dioxide + Nicotinate D-ribonucleotide + Diphosphate | cytosol | 2.4.2.19 | 557601.3.3012.peg | -
Nicotinate-Nucleotide Adenylyltransferase | ATP + proton + Nicotinate D-ribonucleotide -> Deamino-NAD+ + Diphosphate | cytosol | 2.7.7.1, 2.7.7.18 | 557601.3.373_6.peg | -
NAD synthase (nh3) | ATP + Deamino-NAD+ + Ammonium -> AMP + proton + Nicotinamide adenine dinucleotide + Diphosphate | cytosol | 6.3.1.5, 6.3.5.1 | 557601.3.521.peg | -
NAD Synthase (Glutamine-Hydrolysing) | ATP + Deamino-NAD+ + L-glutamine + Water -> AMP + L-glutamate + proton + Nicotinamide adenine dinucleotide + Diphosphate | cytosol | 6.3.5.1 | ABBFB_RS02640 | -
Nicotinate-nucleotide dimethylbenzimidazole phosphoribosyltransferase | 5,6-Dimethylbenzimidazole + Nicotinate D-ribonucleotide -> N1-(5-Phospho-alpha-D-ribosyl)-5,6-dimethylbenzimidazole + proton + Nicotinate | cytosol | 2.4.2.21 | ABBFB_RS06060 | -
NAPRTase | proton + Nicotinate + 5-Phospho-alpha-D-ribose 1-diphosphate -> Nicotinate D-ribonucleotide + Diphosphate | cytosol | 2.4.2.11 | ABBFB_RS10770 | -
Nicotinate D-Ribonucleotide Phosphohydrolase | Water + Nicotinate D-ribonucleotide -> Nicotinate D-ribonucleoside + hydrogenphosphate | cytosol | 3.1.3.-, 3.1.3.5 | ABBFB_RS09670 | -
nucleotide phosphatase | proton + Nicotinate + alpha-D-Ribose 1-phosphate <-> Nicotinate D-ribonucleoside + hydrogenphosphate | cytosol | 2.4.2.1 | ABBFB_RS10610 | -
L-aspartate oxidase | L-aspartate + O2 -> Hydrogen peroxide + proton + Iminoaspartate | cytosol | 1.4.3.16 | 557601.3.392.peg | -
NAD Kinase | ATP + Nicotinamide adenine dinucleotide -> ADP + proton + Nicotinamide adenine dinucleotide phosphate | cytosol | 2.7.1.23 | ABBFB_RS11170 | -
NAD kinase (dTTP) | dTTP + Nicotinamide adenine dinucleotide -> dTDP + proton + Nicotinamide adenine dinucleotide phosphate | cytosol | 2.7.1.23 | ABBFB_RS11170 | -
Purine-Nucleoside Phosphorylase | hydrogenphosphate + N-Ribosylnicotinamide <-> proton + Nicotinamide + alpha-D-Ribose 1-phosphate | cytosol | 2.4.2.-, 2.4.2.1 | ABBFB_RS10610 | -
Nicotinamide Ribotide (NMN) Synthetase | proton + Nicotinamide + 5-Phospho-alpha-D-ribose 1-diphosphate -> NMN + Diphosphate | cytosol | 2.4.2.12 | ABBFB_RS09330 | -
nicotinamide-nucleotide adenylyltransferase | ATP + proton + NMN -> Nicotinamide adenine dinucleotide + Diphosphate | cytosol | 2.7.7.1, 2.7.7.18 | ABBFB_RS01895 | -
nicotinamidase | Water + Nicotinamide -> Nicotinate + Ammonium | cytosol | 3.5.1.19 | ABBFB_RS10595 | -
NAD(P) transhydrogenase (B-specific) | Nicotinamide adenine dinucleotide + Nicotinamide adenine dinucleotide phosphate - reduced <-> Nicotinamide adenine dinucleotide - reduced + Nicotinamide adenine dinucleotide phosphate | cytosol | 1.6.1.1 | ABBFB_RS08995 or (ABBFB_RS00285 or ABBFB_RS00290) or ABBFB_RS00280 | -

Subsystem: NAD metabolism